# De Novo Triacylglycerol Biosynthesis TG(24:0/20:3(8Z,11Z,14Z)/18:1(9Z)) (SMP0037023, PW037925)

Organism: Homo sapiens
Category: Metabolic

## Reactions and transport
1. NADH + Dihydroxyacetone phosphate + Hydrogen Ion => NAD + Glycerol 3-phosphate; enzyme: Glycerol-3-phosphate dehydrogenase [NAD(+)], cytoplasmic (GPD1)
2. Tetracosanoyl-CoA + Glycerol 3-phosphate => Coenzyme A + LPA(24:0/0:0); enzyme: Glycerol-3-phosphate acyltransferase 1, mitochondrial (GPAM)
3. Dihomo-gamma-Linolenoyl-CoA + LPA(24:0/0:0) => Coenzyme A + PA(24:0/20:3(8Z,11Z,14Z)); enzyme: 1-acyl-sn-glycerol-3-phosphate acyltransferase alpha (AGPAT1)
4. Water + PA(24:0/20:3(8Z,11Z,14Z)) => DG(24:0/20:3(8Z,11Z,14Z)/0:0) + Phosphate; enzyme: Phosphatidate phosphatase LPIN1 (LPIN1)
5. Oleoyl-CoA + DG(24:0/20:3(8Z,11Z,14Z)/0:0) => Coenzyme A + TG(24:0/20:3(8Z,11Z,14Z)/18:1(9Z)); enzyme: Diacylglycerol O-acyltransferase 1 (DGAT1)

## Linked pathways
Glycolysis via Dihydroxyacetone phosphate

## Proteins
Glycerol-3-phosphate acyltransferase 1, mitochondrial (GPAM, Q9HCL2); Glycerol-3-phosphate dehydrogenase [NAD(+)], cytoplasmic (GPD1, P21695); 1-acyl-sn-glycerol-3-phosphate acyltransferase alpha (AGPAT1, Q99943); Diacylglycerol O-acyltransferase 1 (DGAT1, O75907); Phosphatidate phosphatase LPIN1 (LPIN1, Q14693)

## Metabolites
Coenzyme A; DG(24:0/20:3(8Z,11Z,14Z)/0:0); Dihomo-gamma-Linolenoyl-CoA; Dihydroxyacetone phosphate; Glycerol 3-phosphate; Hydrogen Ion; LPA(24:0/0:0); NAD; NADH; Oleoyl-CoA; PA(24:0/20:3(8Z,11Z,14Z)); Phosphate; TG(24:0/20:3(8Z,11Z,14Z)/18:1(9Z)); Tetracosanoyl-CoA; Water

## Summary
A triglyceride (TG, triacylglycerol, TAG, or triacylglyceride) is an ester derived from glycerol and three fatty acids. Triglycerides are the main constituents of body fat in humans and other animals, as well as vegetable fat. They are also present in the blood to enable the bidirectional transference of adipose fat and blood glucose from the liver, and are a major component of human skin oils. (Wikipedia) De novo biosynthesis of triglycerides is also known as the phosphatidic acid pathway, and it is mainly associated with the liver and adipose tissue. All membrane-localized enzymes are coloured dark green in the image. First, dihydroxyacetone phosphate (or glycerone phosphate) from glycolysis is used by the cytosolic enzyme glycerol-3-phosphate dehydrogenase [NAD(+)] to synthesize sn-glycerol 3-phosphate. Second, the mitochondrial outer membrane enzyme glycerol-3-phosphate acyltransferase esterifies an acyl-group to the sn-1 position of sn-glycerol 3-phosphate to form 1-acyl-sn-glycerol 3-phosphate (lysophosphatidic acid or LPA). The next three steps are localized to the endoplasmic reticulum membrane. The enzyme 1-acyl-sn-glycerol-3-phosphate acyltransferase converts LPA into phosphatidic acid (1,2-diacyl-sn-glycerol 3-phosphate) by esterifying an acyl-group to the sn-2 position of the glycerol backbone. Next, magnesium-dependent phosphatidate phosphatase catalyzes the conversion of phosphatidic acid into diacylglycerol. Last, the enzyme diacylglycerol O-acyltransferase synthesizes triacylglycerol from diacylglycerol and a fatty acyl-CoA.

## References
PMID 18238778, PMID 21873652, PMID 16214399, PMID 8944226, PMID 24549054, PMID 7772607, PMID 14702039, PMID 17974005